Pseudomonas_E_yamanorum_MAG_02_testmultiplegenomes (TheMEMOLab/SalmonMicrobialGenomeAtlas_SMGA): Peptide metabolism
Organism: an organism or community that the file does not name
18 reactions and 4 genes.

1. Hydrolysis of L-alanyl-L-aspartate (ALAASP1c)
   L-alanyl-L-aspartate + H2O <-> L-alanine + L-aspartate  (cytosol)
   Genes: Pseudomonas_E_yamanorum_MAG_02__testmultiplegenomes.RAST.CDS.4994 or Pseudomonas_E_yamanorum_MAG_02__testmultiplegenomes.RAST.CDS.3440 or Pseudomonas_E_yamanorum_MAG_02__testmultiplegenomes.RAST.CDS.1087 or Pseudomonas_E_yamanorum_MAG_02__testmultiplegenomes.RAST.CDS.5372

2. Hydrolysis of L-alanyl-L-glutamine (ALAGLN1c)
   L-alanyl-L-glutamine + H2O <-> L-alanine + L-glutamine  (cytosol)
   Genes: Pseudomonas_E_yamanorum_MAG_02__testmultiplegenomes.RAST.CDS.4994 or Pseudomonas_E_yamanorum_MAG_02__testmultiplegenomes.RAST.CDS.3440 or Pseudomonas_E_yamanorum_MAG_02__testmultiplegenomes.RAST.CDS.1087 or Pseudomonas_E_yamanorum_MAG_02__testmultiplegenomes.RAST.CDS.5372

3. Hydrolysis of L-alanyl-L-glutamate (ALAGLU1c)
   L-alanyl-L-glutamate + H2O <-> L-alanine + L-glutamate  (cytosol)
   Genes: Pseudomonas_E_yamanorum_MAG_02__testmultiplegenomes.RAST.CDS.4994 or Pseudomonas_E_yamanorum_MAG_02__testmultiplegenomes.RAST.CDS.3440 or Pseudomonas_E_yamanorum_MAG_02__testmultiplegenomes.RAST.CDS.1087 or Pseudomonas_E_yamanorum_MAG_02__testmultiplegenomes.RAST.CDS.5372

4. Hydrolysis of L-alanylglycine (ALAGLY1c)
   L-alanylglycine + H2O <-> L-alanine + Glycine  (cytosol)
   Genes: Pseudomonas_E_yamanorum_MAG_02__testmultiplegenomes.RAST.CDS.4994 or Pseudomonas_E_yamanorum_MAG_02__testmultiplegenomes.RAST.CDS.3440 or Pseudomonas_E_yamanorum_MAG_02__testmultiplegenomes.RAST.CDS.1087 or Pseudomonas_E_yamanorum_MAG_02__testmultiplegenomes.RAST.CDS.5372

5. Hydrolysis of L-alanyl-L-histidine (ALAHIS1c)
   L-alanyl-L-histidine + H2O <-> L-alanine + L-histidine  (cytosol)
   Genes: Pseudomonas_E_yamanorum_MAG_02__testmultiplegenomes.RAST.CDS.4994 or Pseudomonas_E_yamanorum_MAG_02__testmultiplegenomes.RAST.CDS.3440 or Pseudomonas_E_yamanorum_MAG_02__testmultiplegenomes.RAST.CDS.1087 or Pseudomonas_E_yamanorum_MAG_02__testmultiplegenomes.RAST.CDS.5372

6. Hydrolysis of L-alanyl-L-leucine (ALALEU1c)
   L-alanyl-L-leucine + H2O <-> L-alanine + L-leucine  (cytosol)
   Genes: Pseudomonas_E_yamanorum_MAG_02__testmultiplegenomes.RAST.CDS.4994 or Pseudomonas_E_yamanorum_MAG_02__testmultiplegenomes.RAST.CDS.3440 or Pseudomonas_E_yamanorum_MAG_02__testmultiplegenomes.RAST.CDS.1087 or Pseudomonas_E_yamanorum_MAG_02__testmultiplegenomes.RAST.CDS.5372

7. Hydrolysis of L-alanyl-L-threonine (ALATHR1c)
   L-alanyl-L-threonine + H2O <-> L-alanine + L-threonine  (cytosol)
   Genes: Pseudomonas_E_yamanorum_MAG_02__testmultiplegenomes.RAST.CDS.4994 or Pseudomonas_E_yamanorum_MAG_02__testmultiplegenomes.RAST.CDS.3440 or Pseudomonas_E_yamanorum_MAG_02__testmultiplegenomes.RAST.CDS.1087 or Pseudomonas_E_yamanorum_MAG_02__testmultiplegenomes.RAST.CDS.5372

8. Hydrolysis of L-methionyl-L-alanine (METALA1c)
   H2O + L-methionyl-L-alanine <-> L-alanine + L-methionine  (cytosol)
   Genes: Pseudomonas_E_yamanorum_MAG_02__testmultiplegenomes.RAST.CDS.4994 or Pseudomonas_E_yamanorum_MAG_02__testmultiplegenomes.RAST.CDS.3440 or Pseudomonas_E_yamanorum_MAG_02__testmultiplegenomes.RAST.CDS.1087 or Pseudomonas_E_yamanorum_MAG_02__testmultiplegenomes.RAST.CDS.5372

9. Hydrolysis of Glycyl-L-methionine (GLYMET1c)
   Glycyl-L-methionine + H2O <-> Glycine + L-methionine  (cytosol)
   Genes: Pseudomonas_E_yamanorum_MAG_02__testmultiplegenomes.RAST.CDS.4994 or Pseudomonas_E_yamanorum_MAG_02__testmultiplegenomes.RAST.CDS.3440 or Pseudomonas_E_yamanorum_MAG_02__testmultiplegenomes.RAST.CDS.1087 or Pseudomonas_E_yamanorum_MAG_02__testmultiplegenomes.RAST.CDS.5372

10. Hydrolysis of Glycyl-L-asparagine (GLYASN1c)
   Glycyl-L-asparagine + H2O <-> L-asparagine + Glycine  (cytosol)
   Genes: Pseudomonas_E_yamanorum_MAG_02__testmultiplegenomes.RAST.CDS.4994 or Pseudomonas_E_yamanorum_MAG_02__testmultiplegenomes.RAST.CDS.3440 or Pseudomonas_E_yamanorum_MAG_02__testmultiplegenomes.RAST.CDS.1087 or Pseudomonas_E_yamanorum_MAG_02__testmultiplegenomes.RAST.CDS.5372

11. Hydrolysis of Glycyl-L-aspartate (GLYASP1c)
   Glycyl-L-aspartate + H2O <-> L-aspartate + Glycine  (cytosol)
   Genes: Pseudomonas_E_yamanorum_MAG_02__testmultiplegenomes.RAST.CDS.4994 or Pseudomonas_E_yamanorum_MAG_02__testmultiplegenomes.RAST.CDS.3440 or Pseudomonas_E_yamanorum_MAG_02__testmultiplegenomes.RAST.CDS.1087 or Pseudomonas_E_yamanorum_MAG_02__testmultiplegenomes.RAST.CDS.5372

12. Hydrolysis of Glycyl-L-glutamine (GLYGLN1c)
   Glycyl-L-glutamine + H2O <-> L-glutamine + Glycine  (cytosol)
   Genes: Pseudomonas_E_yamanorum_MAG_02__testmultiplegenomes.RAST.CDS.4994 or Pseudomonas_E_yamanorum_MAG_02__testmultiplegenomes.RAST.CDS.3440 or Pseudomonas_E_yamanorum_MAG_02__testmultiplegenomes.RAST.CDS.1087 or Pseudomonas_E_yamanorum_MAG_02__testmultiplegenomes.RAST.CDS.5372

13. Hydrolysis of Glycyl-L-glutamate (GLYGLU1c)
   Glycyl-L-glutamate + H2O <-> L-glutamate + Glycine  (cytosol)
   Genes: Pseudomonas_E_yamanorum_MAG_02__testmultiplegenomes.RAST.CDS.4994 or Pseudomonas_E_yamanorum_MAG_02__testmultiplegenomes.RAST.CDS.3440 or Pseudomonas_E_yamanorum_MAG_02__testmultiplegenomes.RAST.CDS.1087 or Pseudomonas_E_yamanorum_MAG_02__testmultiplegenomes.RAST.CDS.5372

14. Hydrolysis of Glycylleucine (GLYLEUHYDROc), EC 3.4.11.2
   Glycylleucine + H2O <-> Glycine + L-leucine  (cytosol)
   Genes: Pseudomonas_E_yamanorum_MAG_02__testmultiplegenomes.RAST.CDS.4994 or Pseudomonas_E_yamanorum_MAG_02__testmultiplegenomes.RAST.CDS.3440 or Pseudomonas_E_yamanorum_MAG_02__testmultiplegenomes.RAST.CDS.1087 or Pseudomonas_E_yamanorum_MAG_02__testmultiplegenomes.RAST.CDS.5372

15. Hydrolysis of Glycylphenylalanine (GLYPHEHYc), EC 3.4.11.2, 3.4.13
   Glycylphenylalanine + H2O <-> Glycine + L-phenylalanine  (cytosol)
   Genes: Pseudomonas_E_yamanorum_MAG_02__testmultiplegenomes.RAST.CDS.4994 or Pseudomonas_E_yamanorum_MAG_02__testmultiplegenomes.RAST.CDS.3440 or Pseudomonas_E_yamanorum_MAG_02__testmultiplegenomes.RAST.CDS.1087 or Pseudomonas_E_yamanorum_MAG_02__testmultiplegenomes.RAST.CDS.5372

16. Hydrolysis of Prolylglycine (GLYPROPRO1c), EC 3.4.13.18
   Glycylproline + H2O <-> Glycine + L-proline  (cytosol)
   Genes: Pseudomonas_E_yamanorum_MAG_02__testmultiplegenomes.RAST.CDS.4994 or Pseudomonas_E_yamanorum_MAG_02__testmultiplegenomes.RAST.CDS.3440 or Pseudomonas_E_yamanorum_MAG_02__testmultiplegenomes.RAST.CDS.1087 or Pseudomonas_E_yamanorum_MAG_02__testmultiplegenomes.RAST.CDS.5372

17. Hydrolysis of Glycyl-L-tyrosine (GLYTYR1c)
   Glycyl-L-tyrosine + H2O <-> Glycine + L-tyrosine  (cytosol)
   Genes: Pseudomonas_E_yamanorum_MAG_02__testmultiplegenomes.RAST.CDS.4994 or Pseudomonas_E_yamanorum_MAG_02__testmultiplegenomes.RAST.CDS.3440 or Pseudomonas_E_yamanorum_MAG_02__testmultiplegenomes.RAST.CDS.1087 or Pseudomonas_E_yamanorum_MAG_02__testmultiplegenomes.RAST.CDS.5372

18. Gly-Cys aminopeptidase (AMPTASEGC)
   Gly-Cys + H2O -> L-cysteine + Glycine  (cytosol)
   Genes: Pseudomonas_E_yamanorum_MAG_02__testmultiplegenomes.RAST.CDS.4994 or Pseudomonas_E_yamanorum_MAG_02__testmultiplegenomes.RAST.CDS.3440 or Pseudomonas_E_yamanorum_MAG_02__testmultiplegenomes.RAST.CDS.1087 or Pseudomonas_E_yamanorum_MAG_02__testmultiplegenomes.RAST.CDS.5372